One subsystem of Anaplasma marginale str. St. Maries SEED model (ModelSEED/ProjectNotebooks), a genome-scale metabolic model of Anaplasma marginale str. St. Maries: 7 reactions and 6 genes.

reaction | equation | compartment | EC | gene rule | PMID
IMP:NAD+ oxidoreductase | H2O + NAD + IMP <=> NADH + H+ + XMP | cytosol | 1.1.1.205 | peg.123 | -
Xanthosine-5'-phosphate:L-glutamine amido-ligase (AMP-forming) | H2O + ATP + L-Glutamine + XMP => PPi + AMP + L-Glutamate + H+ + GMP | cytosol | 6.3.5.2 | peg.844 | -
IMP:L-aspartate ligase (GDP-forming) | GTP + L-Aspartate + IMP => Phosphate + GDP + 2 H+ + Adenylosuccinate | cytosol | 6.3.4.4 | peg.601 | -
N6-(1,2-Dicarboxyethyl)AMP AMP-lyase | Adenylosuccinate <=> AMP + Fumarate | cytosol | 4.3.2.2 | peg.197 | -
ATP:AMP phosphotransferase | ATP + AMP <=> 2 ADP | cytosol | 2.7.4.3 | peg.631 | -
ATP:nucleoside-diphosphate phosphatransferase | ATP + GDP <=> ADP + GTP | cytosol | 2.7.4.6 | peg.812 | -
ATP:AMP phosphotransferase | ATP + dAMP <=> ADP + dADP | cytosol | 2.7.4.3 | peg.631 | -

Genes: peg.123, peg.601, peg.844, peg.197, peg.631, peg.812

Subsystem: Purine conversions